EMBL GEMs Alcaligenes faecalis ZD02: Reactions with no subsystem
Organism: Alcaligenes faecalis ZD02
19 reactions and 16 genes.

1. Alcohol dehydrogenase (propanol), EC 1.1.1.202
   NAD+ + 1-Propanol ⇌ H+ + NADH + Propanal  (cytosol)
   Genes: UZ73_RS04020 [WP_045930287_1] or UZ73_RS04160 [WP_045930305_1]

2. CYSS2, EC 2.5.1.47
   O-Acetyl-L-serine + Thiosulfate → Acetate + S-Sulfo-L-cysteine  (cytosol)
   Genes: cysM [WP_042481700_1]

3. 3 hydroxyacyl CoA dehydratase  3 hydroxydodecanoyl CoA
   (S)-3-Hydroxydodecanoyl-CoA ⇌ H2O + Trans Dodec 2 enoyl CoA  (cytosol)
   Genes: UZ73_RS07535 [WP_042483039_1]

4. NAD(P)H-flavin oxidoreductase, EC 1.5.1.39
   Reduced FMN + NADP+ → FMN + H+ + NADPH  (cytosol)
   Genes: msuE [WP_045930530_1] or UZ73_RS00280 [WP_081045383_1]

5. Glutaredoxin reductase, EC 1.8.4.2
   Glutaredoxin (oxidized) + 2 Reduced glutathione → Glutaredoxin (reduced) + Oxidized glutathione  (cytosol)
   Genes: grxD [WP_003804985_1] or grxC [WP_009458616_1]

6. 3 hydroxyacyl CoA dehydrogenase  acetoacetyl CoA
   Acetoacetyl-CoA + H+ + NADH ⇌ NAD+ + S 3 Hydroxybutyryl CoA  (cytosol)
   Genes: UZ73_RS09115 [WP_042488593_1]

7. 3 hydroxyacyl CoA dehydratase  3 hydroxybutanoyl CoA
   S 3 Hydroxybutyryl CoA ⇌ Crotonoyl-CoA + H2O  (cytosol)
   Genes: UZ73_RS07535 [WP_042483039_1]

8. HOPNTAL3, EC 4.1.3.39
   4-Hydroxy-2-oxopentanoate → Acetaldehyde + Pyruvate  (cytosol)
   Genes: dmpG [WP_045930316_1]

9. 3-ketoacyl-CoA thiolase, EC 2.3.1.9
   3-Oxohexanoyl-CoA + CoA → Acetyl-CoA + Butanoyl-CoA  (cytosol)
   Genes: UZ73_RS09980 [WP_035269274_1] or UZ73_RS11110 [WP_042489205_1]

10. Hydroxymethylglutaryl CoA synthase (ir), EC 2.3.3.10
   Acetoacetyl-CoA + Acetyl-CoA + H2O → CoA + H+ + Hydroxymethylglutaryl CoA  (cytosol)

11. 3-ketoacyl-CoA thiolase, EC 2.3.1.9
   3-Oxooctanoyl-CoA + CoA → Acetyl-CoA + Hexanoyl-CoA (n-C6:0CoA)  (cytosol)
   Genes: UZ73_RS11110 [WP_042489205_1]

12. 3-ketoacyl-CoA thiolase, EC 2.3.1.9
   3-Oxodecanoyl-CoA + CoA → Acetyl-CoA + Octanoyl-CoA (n-C8:0CoA)  (cytosol)
   Genes: UZ73_RS11110 [WP_042489205_1]

13. 3-ketoacyl-CoA thiolase, EC 2.3.1.9
   3-Oxododecanoyl-CoA + CoA → Acetyl-CoA + Decanoyl-CoA (n-C10:0CoA)  (cytosol)
   Genes: UZ73_RS11110 [WP_042489205_1]

14. 3-ketoacyl-CoA thiolase, EC 2.3.1.9
   3-Oxotetradecanoyl-CoA + CoA → Acetyl-CoA + Dodecanoyl-CoA (n-C12:0CoA)  (cytosol)
   Genes: UZ73_RS11110 [WP_042489205_1]

15. 3-ketoacyl-CoA thiolase, EC 2.3.1.9
   3-Oxohexadecanoyl-CoA + CoA → Acetyl-CoA + Tetradecanoyl-CoA (n-C14:0CoA)  (cytosol)
   Genes: UZ73_RS11110 [WP_042489205_1]

16. NADH oxidase, EC 1.6.3.3
   H+ + NADH + O2 → Hydrogen peroxide + NAD+  (cytosol)
   Genes: UZ73_RS10640 [WP_045930469_1] and UZ73_RS06875 [WP_045930931_1]

17. Phosphoglycerate mutase, EC 5.4.2.12
   3-Phospho-D-glycerate ⇌ D-Glycerate 2-phosphate  (cytosol)
   Genes: UZ73_RS06205 [WP_045931002_1]

18. Succinyldiaminopimelate transaminase, EC 2.6.1.17
   L-Glutamate + N-Succinyl-2-L-amino-6-oxoheptanedioate → 2-Oxoglutarate + N-Succinyl-LL-2,6-diaminoheptanedioate  (cytosol)
   Genes: UZ73_RS10195 [WP_009461207_1]

19. Biomass reaction
   0.000215957 10-Formyltetrahydrofolate + 0.497466 L-Alanine + 0.000215957 S-Adenosyl-L-methionine + 0.286451 L-Arginine + 0.233442 L-Asparagine + 0.233442 L-Aspartate + 52.4155 ATP + 0.00504062 Calcium + 0.00504062 Chloride + 0.000557809 CoA + 9.68419e-05 Co2+ + 0.129292 CTP + 0.000686609 Cu2+ + 0.0886878 L-Cysteine + 0.0253397 DATP + 0.0261638 DCTP + 0.0261638 DGTP + 0.0253397 DTTP + 0.000215957 FAD + 0.00650293 Fe2+ + 0.00756142 Fe3+ + 0.254849 L-Glutamine + 0.254849 L-Glutamate + 0.59329 Glycine + 0.208303 GTP + 47.0666 H2O + 0.0917461 L-Histidine + 0.281354 L-Isoleucine + 0.189029 Potassium + 0.436303 L-Leucine + 0.332324 L-Lysine + 0.148832 L-Methionine + 0.00840103 Magnesium + 0.000215957 5,10-Methylenetetrahydrofolate + 0.000669178 Mn2+ + 9.68419e-05 Menaquinol 8 + 0.00177318 NAD+ + 0.000432883 NADP+ + 0.179414 L-Phenylalanine + 0.214074 L-Proline + 0.000215957 Pyridoxal 5'-phosphate + 0.000215957 Riboflavin + 0.208977 L-Serine + 0.004201 Sulfate + 0.000215957 5,6,7,8-Tetrahydrofolate + 0.000215957 Thiamine diphosphate + 0.245675 L-Threonine + 0.0550478 L-Tryptophan + 0.133541 L-Tyrosine + 0.0968419 Undecaprenyl-diphospho-N-acetylmuramoyl-(N-acetylglucosamine)-L-ala-D-glu-meso-2,6-diaminopimeloyl-D-ala-D-ala + 0.139553 UTP + 0.409798 L-Valine + 0.000330231 Zinc → 52.2462 ADP + 52.2462 H+ + 52.242 Phosphate + 0.749462 Diphosphate  (cytosol)

Genes: UZ73_RS04020, UZ73_RS04160, cysM, UZ73_RS07535, msuE, UZ73_RS00280, grxD, grxC, UZ73_RS09115, dmpG, UZ73_RS09980, UZ73_RS11110, UZ73_RS10640, UZ73_RS06875, UZ73_RS06205, UZ73_RS10195